# Cardiolipin Biosynthesis CL(15:0/15:0/15:0/27:1(11Z)) (PW011384)

Organism: Saccharomyces cerevisiae S288C
Source: YMDB

## Proteins
Probable 1-acyl-sn-glycerol-3-phosphate acyltransferase (SLC1, YDL052C, P33333); Glycerol-3-phosphate O-acyltransferase 1 (GPT1, YBL011W, P32784); Glycerol-3-phosphate O-acyltransferase 2 (GPT2, YKR067W, P36148); Lysophospholipid acyltransferase (ALE1, YOR175C, Q08548); CDP-diacylglycerol--glycerol-3-phosphate 3-phosphatidyltransferase (PGS1, YCL004W, P25578); Phosphatidate cytidylyltransferase (CDS1, YBR029C, P38221); Cardiolipin synthase (CRD1, YDL142C, Q07560); Lipase 5 (TGL5, YOR081C, Q12043); Lipase 4 (TGL4, YKR089C, P36165); Phosphatidylglycerophosphatase GEP4, mitochondrial (GEP4, YHR100C, P38812); Taz1p (N1NWI7); Cld1p (N1P9W4); Mitochondrial distribution and morphology protein 35 (MDM35, YKL053C-A, O60200); Mitochondrial distribution and morphology protein 10 (MDM10, YAL010C, P18409); Maintenance of mitochondrial morphology protein 1 (MMM1, YLL006W, P41800); Mitochondrial distribution and morphology protein 34 (MDM34, YGL219C, P53083); Phosphatidate cytidylyltransferase, mitochondrial (TAM41, YGR046W, P53230); Protein UPS1, mitochondrial (UPS1, YLR193C, Q05776); Lysophosphatidic acid:oleoyl-CoA acyltransferase 1 (LOA1, YPR139C, Q06508); Mitochondrial distribution and morphology protein 12 (MDM12, YOL009C, Q92328)

## Metabolites
Coenzyme A; Glycerol 3-phosphate; Pyrophosphate; LPA(16:0/0:0); Cytidine triphosphate; Palmityl-CoA; Dihydroxyacetone phosphate; Cytidine monophosphate; NADPH; NADP; hexadec-2-enoyl-CoA; palmitoyl-CoA; hydron; water; phosphate; PA(16:0/16:1(9Z)); CL(15:0/15:0/15:0/27:1(11Z)); 1-MLCL(0:0/15:0/15:0/15:0); 2-MLCL(15:0/15:0/15:0/0:0); CDP-DG(15:0/15:0); CDP-DG(15:0/27:1(11Z)); PA(15:0/15:0); PGP(15:0/15:0); PG(15:0/15:0); Glycerone phosphate

## Reactions of these enzymes among the pathway's metabolites
1. PA(15:0/15:0) + Hydrogen Ion + Cytidine triphosphate => Pyrophosphate + CDP-DG(15:0/15:0); enzyme: Phosphatidate cytidylyltransferase (CDS1), Phosphatidate cytidylyltransferase, mitochondrial (TAM41)
2. CDP-DG(15:0/15:0) + Glycerol 3-phosphate => PGP(15:0/15:0) + Hydrogen Ion + Cytidine monophosphate; enzyme: CDP-diacylglycerol--glycerol-3-phosphate 3-phosphatidyltransferase (PGS1)
3. PGP(15:0/15:0) + Water => Phosphate + PG(15:0/15:0); enzyme: Phosphatidylglycerophosphatase GEP4, mitochondrial (GEP4)
4. PG(15:0/15:0) + CDP-DG(15:0/27:1(11Z)) => Cytidine monophosphate + Hydrogen Ion + CL(15:0/15:0/15:0/27:1(11Z)); enzyme: Cardiolipin synthase (CRD1)
5. CL(15:0/15:0/15:0/27:1(11Z)) => 1-MLCL(0:0/15:0/15:0/15:0); enzyme: Cld1p (N1P9W4)
6. 2-MLCL(15:0/15:0/15:0/0:0) => CL(15:0/15:0/15:0/27:1(11Z)); enzyme: Taz1p (N1NWI7)